Alanine and Aspartate Metabolism in Escherichia coli str. K-12 substr. MG1655
Subsystem of iAF1260b (zakandrewking/Theseus), a genome-scale metabolic model of Escherichia coli str. K-12 substr. MG1655. It holds 10 reactions and 11 genes.

1. alanine racemase, EC 5.1.1.1
   L Alanine <=> D Alanine  (cytosol)
   Genes: alr [b4053] or dadX [b1190]

2. D Amino acid dehydrogenase, EC 1.4.99.1
   D Alanine + FAD + H2O => Ammonium + Pyruvate + FADH2  (cytosol)
   Genes: dadA [b1189]

3. L alanine transaminase, EC 2.6.1.2
   2 Oxoglutarate + L Alanine <=> L Glutamate + Pyruvate  (cytosol)

4. aspartate transaminase, EC 2.6.1.1
   2 Oxoglutarate + L Aspartate <=> Oxaloacetate + L Glutamate  (cytosol)
   Genes: aspC [b0928]

5. L asparaginase, EC 3.5.1.1, 3.5.1.38, 3.5.5.4
   H2O + L Asparagine => Ammonium + L Aspartate  (periplasm)
   Genes: ansB [b2957]

6. Valine pyruvate aminotransferase
   L Alanine + 3 Methyl 2 oxobutanoate => L Valine + Pyruvate  (cytosol)
   Genes: avtA [b3572]

7. L asparaginase, EC 3.5.1.1, 3.5.1.38, 3.5.5.4
   L Asparagine + H2O => Ammonium + L Aspartate  (cytosol)
   Genes: ansA [b1767] or iaaA [b0828]

8. asparagine synthase glutamine hydrolysing, EC 6.3.5.4
   H2O + L Aspartate + L Glutamine + ATP => Diphosphate + AMP + L Asparagine + H + L Glutamate  (cytosol)
   Genes: asnB [b0674]

9. asparagine synthetase, EC 6.3.1.1, 6.3.5.4
   Ammonium + ATP + L Aspartate => Diphosphate + AMP + H + L Asparagine  (cytosol)
   Genes: asnA [b3744]

10. L aspartase, EC 4.3.1.1
   L Aspartate => Ammonium + Fumarate  (cytosol)
   Genes: aspA [b4139]